One subsystem of 411467.62 (emmamglass/ProbioticsAndWomensHealth), a genome-scale metabolic model of Pseudoflavonifractor capillosus ATCC 29799: 4 reactions and 1 gene.
The model file names no subsystems; reactions are grouped by the subsystem or pathway that their identifiers have in BiGG, VMH, KEGG or MetaCyc, so a group may be only a fragment of its pathway.

1. (-)-Limonene,NADPH:oxygen oxidoreductase (6-hydroxylating), EC 1.14.13.48
   NADPH + O2 + H+ + Limonene → (-)-trans-Carveol + H2O + NADP  (cytosol)
   Genes: ag:AAC25032

2. Carveol Dehydrogenase, EC 1.1.1.243
   NADP + (-)-trans-Carveol ⇌ Carvol + NADPH + H+  (cytosol)
   Genes: ag:AAC25032

3. (-)-Limonene,NADPH:oxygen oxidoreductase (7-hydroxylating), EC 1.14.13.49
   NADPH + O2 + H+ + Limonene → Perillyl alcohol + H2O + NADP  (cytosol)
   Genes: ag:AAC25032

4. Geranyl-Diphosphate Diphosphate-Lyase [Cyclizing, (-)-Endo-Fenchol-Forming], EC 4.2.3.10
   H2O + Geranyldiphosphate ⇌ Fenchyl alcohol + PPi + H+  (cytosol)

Subsystem: Monoterpenoid biosynthesis